One subsystem of SRR9275513.asm1 (Gibbons-Lab/2021_microbiome_course_data), a genome-scale metabolic model of an organism or community that the file does not name: 216 reactions and 143 genes (part 1 of 2).
The model file names no subsystems; reactions are grouped by the subsystem or pathway that their identifiers have in BiGG, VMH, KEGG or MetaCyc, so a group may be only a fragment of its pathway.

reaction | equation | compartment | EC | gene rule | PMID
1,2 diacylglycerol transport via flipping (periplasm to cytoplasm, n-C14:0) | 1,2-Diacyl-sn-glycerol (ditetradecanoyl, n-C14:0) [periplasm] => 1,2-Diacyl-sn-glycerol (ditetradecanoyl, n-C14:0) [cytosol] | several | - | - | -
1,2 diacylglycerol transport via flipping (periplasm to cytoplasm, n-C14:1) | 1,2-Diacyl-sn-glycerol (ditetradec-7-enoyl, n-C14:1) [periplasm] => 1,2-Diacyl-sn-glycerol (ditetradec-7-enoyl, n-C14:1) [cytosol] | several | - | - | -
1,2 diacylglycerol transport via flipping (periplasm to cytoplasm, n-C16:0) | 1,2-Diacyl-sn-glycerol (dihexadecanoyl, n-C16:0) [periplasm] => 1,2-Diacyl-sn-glycerol (dihexadecanoyl, n-C16:0) [cytosol] | several | - | - | -
1,2 diacylglycerol transport via flipping (periplasm to cytoplasm, n-C16:1) | 1,2-Diacyl-sn-glycerol (dihexadec-9-enoyl, n-C16:1) [periplasm] => 1,2-Diacyl-sn-glycerol (dihexadec-9-enoyl, n-C16:1) [cytosol] | several | - | - | -
1,2 diacylglycerol transport via flipping (periplasm to cytoplasm, n-C18:0) | 1,2-Diacyl-sn-glycerol (dioctadecanoyl, n-C18:0) [periplasm] => 1,2-Diacyl-sn-glycerol (dioctadecanoyl, n-C18:0) [cytosol] | several | - | - | -
1,2 diacylglycerol transport via flipping (periplasm to cytoplasm, n-C18:1) | 1,2-Diacyl-sn-glycerol (dioctadec-11-enoyl, n-C18:1) [periplasm] => 1,2-Diacyl-sn-glycerol (dioctadec-11-enoyl, n-C18:1) [cytosol] | several | - | - | -
(R)-Propane-1,2-diol facilitated transport (periplasm) | (R)-Propane-1,2-diol [periplasm] <=> (R)-Propane-1,2-diol [cytosol] | several | - | k141_33_28 | -
(S)-Propane-1,2-diol facilitated transport (periplasm) | (S)-Propane-1,2-diol [periplasm] <=> (S)-Propane-1,2-diol [cytosol] | several | - | k141_33_28 | -
2 5 diketo D gluconate transport via proton symport  reversible  periplasm | 2,5-diketo-D-gluconate [periplasm] + H+ [periplasm] => 2,5-diketo-D-gluconate [cytosol] + H+ [cytosol] | several | - | - | -
2-Acyl-sn-glycero-3-phosphoethanolamine (n-C12:0) transporter via facilitated diffusion (periplasm) | 2-Acyl-sn-glycero-3-phosphoethanolamine (n-C12:0) [periplasm] => 2-Acyl-sn-glycero-3-phosphoethanolamine (n-C12:0) [cytosol] | several | - | - | -
2-Acyl-sn-glycero-3-phosphoethanolamine (n-C14:0) transporter via facilitated diffusion (periplasm) | 2-Acyl-sn-glycero-3-phosphoethanolamine (n-C14:0) [periplasm] => 2-Acyl-sn-glycero-3-phosphoethanolamine (n-C14:0) [cytosol] | several | - | - | -
2-Acyl-sn-glycero-3-phosphoethanolamine (n-C14:1) transporter via facilitated diffusion (periplasm) | 2-Acyl-sn-glycero-3-phosphoethanolamine (n-C14:1) [periplasm] => 2-Acyl-sn-glycero-3-phosphoethanolamine (n-C14:1) [cytosol] | several | - | - | -
2-Acyl-sn-glycero-3-phosphoethanolamine (n-C16:0) transporter via facilitated diffusion (periplasm) | 2-Acyl-sn-glycero-3-phosphoethanolamine (n-C16:0) [periplasm] => 2-Acyl-sn-glycero-3-phosphoethanolamine (n-C16:0) [cytosol] | several | - | - | -
2-Acyl-sn-glycero-3-phosphoethanolamine (n-C16:1) transporter via facilitated diffusion (periplasm) | 2-Acyl-sn-glycero-3-phosphoethanolamine (n-C16:1) [periplasm] => 2-Acyl-sn-glycero-3-phosphoethanolamine (n-C16:1) [cytosol] | several | - | - | -
2-Acyl-sn-glycero-3-phosphoethanolamine (n-C18:0) transporter via facilitated diffusion (periplasm) | 2-Acyl-sn-glycero-3-phosphoethanolamine (n-C18:0) [periplasm] => 2-Acyl-sn-glycero-3-phosphoethanolamine (n-C18:0) [cytosol] | several | - | - | -
2-Acyl-sn-glycero-3-phosphoethanolamine (n-C18:1) transporter via facilitated diffusion (periplasm) | 2-Acyl-sn-glycero-3-phosphoethanolamine (n-C18:1) [periplasm] => 2-Acyl-sn-glycero-3-phosphoethanolamine (n-C18:1) [cytosol] | several | - | - | -
2-Acyl-sn-glycero-3-phosphoglycerol (n-C12:0) transporter via facilitated diffusion (periplasm) | 2-Acyl-sn-glycero-3-phosphoglycerol (n-C12:0) [periplasm] => 2-Acyl-sn-glycero-3-phosphoglycerol (n-C12:0) [cytosol] | several | - | - | -
2-Acyl-sn-glycero-3-phosphoglycerol (n-C14:0) transporter via facilitated diffusion (periplasm) | 2-Acyl-sn-glycero-3-phosphoglycerol (n-C14:0) [periplasm] => 2-Acyl-sn-glycero-3-phosphoglycerol (n-C14:0) [cytosol] | several | - | - | -
2-Acyl-sn-glycero-3-phosphoglycerol (n-C14:1) transporter via facilitated diffusion (periplasm) | 2-Acyl-sn-glycero-3-phosphoglycerol (n-C14:1) [periplasm] => 2-Acyl-sn-glycero-3-phosphoglycerol (n-C14:1) [cytosol] | several | - | - | -
2-Acyl-sn-glycero-3-phosphoglycerol (n-C16:0) transporter via facilitated diffusion (periplasm) | 2-Acyl-sn-glycero-3-phosphoglycerol (n-C16:0) [periplasm] => 2-Acyl-sn-glycero-3-phosphoglycerol (n-C16:0) [cytosol] | several | - | - | -
2-Acyl-sn-glycero-3-phosphoglycerol (n-C16:1) transporter via facilitated diffusion (periplasm) | 2-Acyl-sn-glycero-3-phosphoglycerol (n-C16:1) [periplasm] => 2-Acyl-sn-glycero-3-phosphoglycerol (n-C16:1) [cytosol] | several | - | - | -
2-Acyl-sn-glycero-3-phosphoglycerol (n-C18:0) transporter via facilitated diffusion (periplasm) | 2-Acyl-sn-glycero-3-phosphoglycerol (n-C18:0) [periplasm] => 2-Acyl-sn-glycero-3-phosphoglycerol (n-C18:0) [cytosol] | several | - | - | -
2-Acyl-sn-glycero-3-phosphoglycerol (n-C18:1) transporter via facilitated diffusion (periplasm) | 2-Acyl-sn-glycero-3-phosphoglycerol (n-C18:1) [periplasm] => 2-Acyl-sn-glycero-3-phosphoglycerol (n-C18:1) [cytosol] | several | - | - | -
2 ketogluconate transporter | 2-Dehydro-D-gluconate [periplasm] + H+ [periplasm] => 2-Dehydro-D-gluconate [cytosol] + H+ [cytosol] | several | - | - | -
3OXOADPt LPAREN pp RPAREN | 3-Oxoadipate [periplasm] + H+ [periplasm] => 3-Oxoadipate [cytosol] + H+ [cytosol] | several | - | k141_76_46 | -
3,4DHBZ1t LPAREN pp RPAREN | 3,4-Dihydroxybenzoate [periplasm] + H+ [periplasm] => 3,4-Dihydroxybenzoate [cytosol] + H+ [cytosol] | several | - | k141_162_68 | -
4 Oxopentanoate transport via Na symport | 4 Oxopentanoate [periplasm] + Sodium [periplasm] => 4 Oxopentanoate [cytosol] + Sodium [cytosol] | several | - | - | -
5-Dehydro-D-gluconate transport via proton symport, reversible (periplasm) | 5-Dehydro-D-gluconate [periplasm] + H+ [periplasm] => 5-Dehydro-D-gluconate [cytosol] + H+ [cytosol] | several | - | k141_58_6 | -
4-aminobutyrate transport in via proton symport (periplasm) | 4-Aminobutanoate [periplasm] + H+ [periplasm] => 4-Aminobutanoate [cytosol] + H+ [cytosol] | several | - | k141_20_4 | -
N-Acetyl-D-glucosamine transport via PEP:Pyr PTS  (periplasm) | N-Acetyl-D-glucosamine [periplasm] + Phosphoenolpyruvate [cytosol] => N-Acetyl-D-glucosamine 6-phosphate [cytosol] + Pyruvate [cytosol] | several | - | k141_42_13 or k141_58_34 or (k141_42_13 and k141_58_34) | -
Adenine transport via proton symport (reversible) (periplasm) | Adenine [periplasm] + H+ [periplasm] => Adenine [cytosol] + H+ [cytosol] | several | - | k141_105_42 or k141_51_5 or k141_98_41 | -
Adenosine transport in via proton symport (periplasm) | Adenosine [periplasm] + H+ [periplasm] => Adenosine [cytosol] + H+ [cytosol] | several | - | - | -
2-oxoglutarate reversible transport via symport (periplasm) | 2-Oxoglutarate [periplasm] + H+ [periplasm] => 2-Oxoglutarate [cytosol] + H+ [cytosol] | several | - | k141_76_46 | -
D-alanyl-D-alanine (DalaDala) transport via ABC system (periplasm) | D-Alanyl-D-alanine [periplasm] + ATP [cytosol] + H2O [cytosol] => ADP [cytosol] + D-Alanyl-D-alanine [cytosol] + H+ [cytosol] + Phosphate [cytosol] | several | - | (k141_146_10 and k141_146_11 and k141_162_59 and k141_163_4) or (k141_146_10 and k141_146_11 and k141_162_59 and k141_84_45) or (k141_127_39 and k141_127_42 and k141_163_4 and k141_20_11 and k141_84_46) or (k141_127_39 and k141_133_14 and k141_163_4 and k141_20_11 and k141_84_46) or (k141_127_39 and k141_160_6 and k141_160_8 and k141_162_56 and k141_84_49) or (k141_127_39 and k141_160_6 and k141_162_56 and k141_20_10 and k141_84_49) or (k141_127_39 and k141_163_4 and k141_20_11 and k141_84_46 and k141_84_49) or (k141_146_10 and k141_146_11 and k141_162_59 and k141_163_4 and k141_84_45) or (k141_146_10 and k141_160_6 and k141_160_8 and k141_162_56 and k141_84_49) | -
L-alanine transport via ABC system (periplasm) | L-Alanine [periplasm] + ATP [cytosol] + H2O [cytosol] => ADP [cytosol] + L-Alanine [cytosol] + H+ [cytosol] + Phosphate [cytosol] | several | - | (k141_75_29 and k141_75_31 and k141_84_85 and k141_84_87) or (k141_75_29 and k141_84_85 and k141_84_86 and k141_84_87) or (k141_75_30 and k141_75_31 and k141_84_84 and k141_84_87) or (k141_75_31 and k141_75_32 and k141_84_84 and k141_84_85) or (k141_75_31 and k141_84_84 and k141_84_85 and k141_84_87) or (k141_75_31 and k141_75_32 and k141_84_84 and k141_84_85 and k141_84_88) | -
L-alanine transport in via proton symport (periplasm) | L-Alanine [periplasm] + H+ [periplasm] => L-Alanine [cytosol] + H+ [cytosol] | several | - | k141_58_110 | -
L-arginine transport via ABC system (periplasm) | L-Arginine [periplasm] + ATP [cytosol] + H2O [cytosol] => ADP [cytosol] + L-Arginine [cytosol] + H+ [cytosol] + Phosphate [cytosol] | several | 3.6.3.21 | k141_84_56 or (k141_67_10 and k141_76_57) or (k141_75_6 and k141_76_57) or (k141_76_52 and k141_76_53) or (k141_76_57 and k141_79_6) or (k141_108_25 and k141_75_6 and k141_75_7) or (k141_108_26 and k141_146_27 and k141_75_7) or (k141_75_6 and k141_75_8 and k141_76_57) or (k141_75_6 and k141_76_57 and k141_91_12) or (k141_79_6 and k141_84_57 and k141_91_12) or (k141_76_57 and k141_80_75 and k141_84_29 and k141_91_11) or (k141_79_6 and k141_84_29 and k141_84_57 and k141_91_11) | -
L lysine transport in via proton symport  periplasm | L-Arginine [periplasm] + H+ [periplasm] => L-Arginine [cytosol] + H+ [cytosol] | several | - | k141_89_12 | -
L-aspartate transport via ABC system (periplasm) | L-Aspartate [periplasm] + ATP [cytosol] + H2O [cytosol] => ADP [cytosol] + L-Aspartate [cytosol] + H+ [cytosol] + Phosphate [cytosol] | several | 3.6.3.21 | (k141_108_24 and k141_76_54) or (k141_108_26 and k141_146_26) or (k141_146_26 and k141_76_54) or (k141_76_54 and k141_76_56) or (k141_76_54 and k141_84_29) or (k141_108_26 and k141_146_27 and k141_75_7) | -
Beta-alanine transport in via proton symport (periplasm) | Beta-Alanine [periplasm] + H+ [periplasm] => Beta-Alanine [cytosol] + H+ [cytosol] | several | - | k141_58_110 | -
Bicarbonate transport via ABC system (periplasm) | ATP [cytosol] + H2O [cytosol] + Bicarbonate [periplasm] => ADP [cytosol] + H+ [cytosol] + Bicarbonate [cytosol] + Phosphate [cytosol] | several | - | k141_51_10 | -
Benzyl alcohol transport in via proton symport (periplasm) | Benzyl alcohol [periplasm] + H+ [periplasm] => Benzyl alcohol [cytosol] + H+ [cytosol] | several | - | - | -
Calcium transport via ABC system (periplasm) | ATP [cytosol] + Calcium [periplasm] + H2O [cytosol] => ADP [cytosol] + Calcium [cytosol] + H+ [cytosol] + Phosphate [cytosol] | several | 3.6.3.8 | k141_162_50 or k141_56_10 or k141_83_13 | -
Cellobiose transport via PEPPyr PTS | Cellobiose [extracellular space] + Phosphoenolpyruvate [cytosol] => 6-Phospho-beta-D-glucosyl-(1,4)-D-glucose [cytosol] + Pyruvate [cytosol] | several | - | k141_112_33 or k141_58_34 | -
L-Cysteinylglycine (Cys-Gly) transport via ABC system (periplasm) | ATP [cytosol] + Cys Gly [periplasm] + H2O [cytosol] => ADP [cytosol] + Cys Gly [cytosol] + H+ [cytosol] + Phosphate [cytosol] | several | - | (k141_127_39 and k141_127_42 and k141_163_4 and k141_20_11 and k141_84_46) or (k141_127_39 and k141_133_14 and k141_163_4 and k141_20_11 and k141_84_46) or (k141_127_39 and k141_160_6 and k141_160_8 and k141_162_56 and k141_84_49) or (k141_127_39 and k141_160_6 and k141_162_56 and k141_20_10 and k141_84_49) or (k141_127_39 and k141_163_4 and k141_20_11 and k141_84_46 and k141_84_49) or (k141_146_10 and k141_160_6 and k141_160_8 and k141_162_56 and k141_84_49) | -
Chitobiose transport via PEP:Pyr PTS (periplasm) | N,N'-diacetylchitobiose [periplasm] + Phosphoenolpyruvate [cytosol] => Diacetylchitobiose-6-phosphate [cytosol] + Pyruvate [cytosol] | several | - | k141_58_34 | -
Citrate proton symport periplasm | Citrate [periplasm] + H+ [periplasm] => Citrate [cytosol] + H+ [cytosol] | several | - | k141_76_46 | -
Chloramphenicol transport via diffusion  periplasm to cytosol | Chloramphenicol [periplasm] => Chloramphenicol [cytosol] | several | - | - | -
CO2 transporter via diffusion (periplasm) | CO2 [periplasm] <=> CO2 [cytosol] | several | - | none (spontaneous) | -
Creatine transport via proton symport  reversible  periplasm | Creatine cytosol [periplasm] + H+ [periplasm] => Creatine cytosol [cytosol] + H+ [cytosol] | several | - | k141_76_46 | -
L-carnitine transport via ABC system (periplasm) | ATP [cytosol] + L-Carnitine [periplasm] + H2O [cytosol] => ADP [cytosol] + L-Carnitine [cytosol] + H+ [cytosol] + Phosphate [cytosol] | several | - | k141_146_32 or k141_82_68 or (k141_18_7 and k141_82_68) | -
L-carnitine outward transport (H+ antiport) | L-Carnitine [periplasm] + H+ [periplasm] => L-Carnitine [cytosol] + H+ [cytosol] | several | - | k141_76_46 | -
Cretinine transport via proton symport  reversible  periplasm | Creatinine [periplasm] + H+ [periplasm] => Creatinine [cytosol] + H+ [cytosol] | several | - | - | -
Crotonobetaine transport via ABC system (periplasm) | ATP [cytosol] + Crotonobetaine [periplasm] + H2O [cytosol] => ADP [cytosol] + Crotonobetaine [cytosol] + H+ [cytosol] + Phosphate [cytosol] | several | - | k141_146_32 or k141_82_68 or (k141_18_7 and k141_82_68) | -
Cronobetaine outward transport (H+ antiport) | Crotonobetaine [periplasm] + H+ [periplasm] <=> Crotonobetaine [cytosol] + H+ [cytosol] | several | - | k141_76_46 | -
Copper transport via ABC system (periplasm) | ATP [cytosol] + Copper [periplasm] + H2O [cytosol] => ADP [cytosol] + Copper [cytosol] + H+ [cytosol] + Phosphate [cytosol] | several | 3.6.3.4 | k141_149_28 or k141_54_15 | -
Cytidine transport in via proton symport (periplasm) | Cytidine [periplasm] + H+ [periplasm] => Cytidine [cytosol] + H+ [cytosol] | several | - | - | -
Co transport via diffusion (periplasm to cytosol) | Carbon monoxide [periplasm] <=> Carbon monoxide [cytosol] | several | - | none (spontaneous) | -
D-alanine transport via ABC peptide transporter | D-Alanine [periplasm] + ATP [cytosol] + H2O [cytosol] => ADP [cytosol] + D-Alanine [cytosol] + H+ [cytosol] + Phosphate [cytosol] | several | - | k141_75_30 and k141_84_84 and k141_84_86 and k141_84_87 | -
D-alanine transport in via proton symport (periplasm) | D-Alanine [periplasm] + H+ [periplasm] => D-Alanine [cytosol] + H+ [cytosol] | several | - | k141_58_110 | -
D-serine transport in via proton symport (periplasm) | H+ [periplasm] + D-Serine [periplasm] => H+ [cytosol] + D-Serine [cytosol] | several | - | k141_58_110 | -
1-deoxy-d-xyluose transport | 1-deoxy-D-xylulose [periplasm] + H+ [periplasm] => 1-deoxy-D-xylulose [cytosol] + H+ [cytosol] | several | - | - | -
Ethanolamine transport in via proton symport | Ethanolamine [periplasm] + H+ [periplasm] => Ethanolamine [cytosol] + H+ [cytosol] | several | - | k141_84_39 | -
Formaldehyde transport via diffusion (periplasm) | Formaldehyde [periplasm] <=> Formaldehyde [cytosol] | several | - | none (spontaneous) | -
Iron (II) transport via ABC system (GTP) (periplasm) | Fe2+ [periplasm] + GTP [cytosol] + H2O [cytosol] => Fe2+ [cytosol] + GDP [cytosol] + H+ [cytosol] + Phosphate [cytosol] | several | - | k141_10_5 | -
Iron (III) transport via ABC system (GTP) (periplasm) | Iron (Fe3+) [periplasm] + GTP [cytosol] + H2O [cytosol] => Iron (Fe3+) [cytosol] + GDP [cytosol] + H+ [cytosol] + Phosphate [cytosol] | several | - | k141_10_5 | -
Enterochelin transport2 via ABC system periplasm | ATP [cytosol] + Enterochelin [cytosol] + H2O [cytosol] => ADP [cytosol] + Enterochelin [periplasm] + H+ [cytosol] + Phosphate [cytosol] | several | - | k141_101_20 | -
Fructose transport via PEP:Pyr PTS (f6p generating) (periplasm) | D-Fructose [periplasm] + Phosphoenolpyruvate [cytosol] => D-Fructose 6-phosphate [cytosol] + Pyruvate [cytosol] | several | - | k141_58_34 | -
D-fructose transport via PEP:Pyr PTS (periplasm) | D-Fructose [periplasm] + Phosphoenolpyruvate [cytosol] => D-Fructose 1-phosphate [cytosol] + Pyruvate [cytosol] | several | - | k141_58_34 | -
Sn-glycerol-3-phosphocholine transport via ABC system (periplasm) | ATP [cytosol] + Sn-Glycero-3-phosphocholine [periplasm] + H2O [cytosol] => ADP [cytosol] + Sn-Glycero-3-phosphocholine [cytosol] + H+ [cytosol] + Phosphate [cytosol] | several | - | (k141_100_28 and k141_56_1 and k141_80_5) or (k141_131_7 and k141_56_1 and k141_80_5) | -
Sn-glycerol-3-phosphoethanolamine transport via ABC system (periplasm) | ATP [cytosol] + Sn-Glycero-3-phosphoethanolamine [periplasm] + H2O [cytosol] => ADP [cytosol] + Sn-Glycero-3-phosphoethanolamine [cytosol] + H+ [cytosol] + Phosphate [cytosol] | several | - | (k141_100_28 and k141_56_1 and k141_80_5) or (k141_131_7 and k141_56_1 and k141_80_5) | -
Sn-glycerol-3-phosphoglycerol transport via ABC system (periplasm) | ATP [cytosol] + Glycerophosphoglycerol [periplasm] + H2O [cytosol] => ADP [cytosol] + Glycerophosphoglycerol [cytosol] + H+ [cytosol] + Phosphate [cytosol] | several | - | (k141_100_28 and k141_56_1 and k141_80_5) or (k141_131_7 and k141_56_1 and k141_80_5) | -
Sn-glycerol-3-phosphoethanolamine transport via ABC system (periplasm) | ATP [cytosol] + Sn-Glycero-3-phospho-1-inositol [periplasm] + H2O [cytosol] => ADP [cytosol] + Sn-Glycero-3-phospho-1-inositol [cytosol] + H+ [cytosol] + Phosphate [cytosol] | several | - | (k141_100_28 and k141_56_1 and k141_80_5) or (k141_131_7 and k141_56_1 and k141_80_5) | -
D-galactose transport via ABC system (periplasm) | ATP [cytosol] + D-Galactose [periplasm] + H2O [cytosol] => ADP [cytosol] + D-Galactose [cytosol] + H+ [cytosol] + Phosphate [cytosol] | several | 3.6.3.17 | k141_76_65 or (k141_76_64 and k141_76_66 and k141_76_67) or (k141_76_64 and k141_76_65 and k141_76_66 and k141_76_67) | -
D-galactose transport in via proton symport (periplasm) | D-Galactose [periplasm] + H+ [periplasm] => D-Galactose [cytosol] + H+ [cytosol] | several | - | k141_18_41 | -
D-gluconate transport via proton symport, reversible (periplasm) | D-Gluconate [periplasm] + H+ [periplasm] => D-Gluconate [cytosol] + H+ [cytosol] | several | - | k141_112_6 or k141_58_6 | -
D-glucose transport via ABC system (periplasm) | ATP [cytosol] + D-Glucose [periplasm] + H2O [cytosol] => ADP [cytosol] + D-Glucose [cytosol] + H+ [cytosol] + Phosphate [cytosol] | several | 3.6.3.17 | k141_76_65 or (k141_101_37 and k141_101_43 and k141_56_1 and k141_77_3) | -
D-glucose transport via PEP:Pyr PTS (periplasm) | D-Glucose [periplasm] + Phosphoenolpyruvate [cytosol] => D-Glucose 6-phosphate [cytosol] + Pyruvate [cytosol] | several | - | k141_58_34 | -
D-glucose transport in via proton symport (periplasm) | D-Glucose [periplasm] + H+ [periplasm] => D-Glucose [cytosol] + H+ [cytosol] | several | - | k141_18_41 or k141_88_28 | -
L-glutamine transport via ABC system (periplasm) | ATP [cytosol] + L-Glutamine [periplasm] + H2O [cytosol] => ADP [cytosol] + L-Glutamine [cytosol] + H+ [cytosol] + Phosphate [cytosol] | several | 3.6.3.21 | (k141_76_52 and k141_76_53) or (k141_108_28 and k141_75_6 and k141_76_52) or (k141_108_28 and k141_76_52 and k141_76_54) | -
Glutarate reversible transport via symport  periplasm | Glutarate [periplasm] + H+ [periplasm] => Glutarate [cytosol] + H+ [cytosol] | several | - | k141_76_46 | -
L-glutamate transport via ABC system (periplasm) | ATP [cytosol] + L-Glutamate [periplasm] + H2O [cytosol] => ADP [cytosol] + L-Glutamate [cytosol] + H+ [cytosol] + Phosphate [cytosol] | several | 3.6.3.21 | (k141_108_24 and k141_76_54) or (k141_108_26 and k141_146_26) or (k141_146_26 and k141_76_54) or (k141_76_54 and k141_76_56) or (k141_76_54 and k141_84_29) or (k141_108_26 and k141_146_27 and k141_75_7) | -
Glyceraldehyde facilitated diffusion (periplasm) | D-Glyceraldehyde [periplasm] <=> D-Glyceraldehyde [cytosol] | several | - | k141_133_38 or k141_33_28 | -
Sn-Glycerol 3-phosphate transport via ABC system (periplasm) | ATP [cytosol] + Glycerol 3-phosphate [periplasm] + H2O [cytosol] => ADP [cytosol] + Glycerol 3-phosphate [cytosol] + H+ [cytosol] + Phosphate [cytosol] | several | 3.6.3.20 | (k141_100_28 and k141_56_1 and k141_80_5) or (k141_131_7 and k141_56_1 and k141_80_5) | -
Glycerol transport via channel (periplasm) | Glycerol [cytosol] <=> Glycerol [periplasm] | several | - | k141_133_38 or k141_33_28 (can also be spontaneous) | -
Guanine transport in via proton symport (periplasm) | Guanine [periplasm] + H+ [periplasm] => Guanine [cytosol] + H+ [cytosol] | several | - | k141_51_5 or k141_98_41 | -
Guanine transport via diffusion (periplasm) | Guanine [periplasm] <=> Guanine [cytosol] | several | - | k141_105_42 or k141_98_41 | -
H2O transport via diffusion (periplasm) | H2O [periplasm] <=> H2O [cytosol] | several | - | k141_67_130 (can also be spontaneous) | -
Mercury  Hg2  transport via diffusion  periplasm to cytoplasm | Mercury charged 2 [periplasm] => Mercury charged 2 [cytosol] | several | - | - | -
L-histidine transport via ABC system (periplasm) | ATP [cytosol] + H2O [cytosol] + L-Histidine [periplasm] => ADP [cytosol] + H+ [cytosol] + L-Histidine [cytosol] + Phosphate [cytosol] | several | 3.6.3.21 | (k141_84_56 and k141_84_58) or (k141_108_26 and k141_146_27 and k141_75_7) or (k141_67_10 and k141_76_55 and k141_76_57) or (k141_75_6 and k141_76_57 and k141_84_58) or (k141_75_6 and k141_76_57 and k141_84_58 and k141_91_12) or (k141_75_31 and k141_75_32 and k141_84_84 and k141_84_85 and k141_84_88) | -
L-histidine reversible transport via proton symport (periplasm) | H+ [periplasm] + L-Histidine [periplasm] => H+ [cytosol] + L-Histidine [cytosol] | several | - | k141_41_18 | -
Hypoxanthine transport in via proton symport (periplasm) | H+ [periplasm] + Hypoxanthine [periplasm] => H+ [cytosol] + Hypoxanthine [cytosol] | several | - | k141_98_41 | -
Hypoxanthine transport (periplasm) | Hypoxanthine [periplasm] <=> Hypoxanthine [cytosol] | several | - | k141_105_42 or k141_98_41 | -
L-idonate transport via proton symport, reversible (periplasm) | H+ [periplasm] + L-Idonate [periplasm] => H+ [cytosol] + L-Idonate [cytosol] | several | 3.6.3 | k141_58_6 | -
L-isoleucine transport via ABC system (periplasm) | ATP [cytosol] + H2O [cytosol] + L-Isoleucine [periplasm] => ADP [cytosol] + H+ [cytosol] + L-Isoleucine [cytosol] + Phosphate [cytosol] | several | - | (k141_108_26 and k141_146_27 and k141_75_7) or (k141_75_29 and k141_75_31 and k141_84_85 and k141_84_87) or (k141_75_29 and k141_84_85 and k141_84_86 and k141_84_87) or (k141_75_30 and k141_75_31 and k141_75_32 and k141_84_84) or (k141_75_30 and k141_75_31 and k141_84_84 and k141_84_87) or (k141_75_30 and k141_84_84 and k141_84_86 and k141_84_87) or (k141_75_31 and k141_75_32 and k141_84_84 and k141_84_85) or (k141_75_31 and k141_84_84 and k141_84_85 and k141_84_87) or (k141_84_84 and k141_84_85 and k141_84_86 and k141_84_87) | -
L-leucine transport via ABC system (periplasm) | ATP [cytosol] + H2O [cytosol] + L-Leucine [periplasm] => ADP [cytosol] + H+ [cytosol] + L-Leucine [cytosol] + Phosphate [cytosol] | several | - | (k141_108_26 and k141_146_27 and k141_75_7) or (k141_75_29 and k141_75_31 and k141_84_85 and k141_84_87) or (k141_75_29 and k141_84_85 and k141_84_86 and k141_84_87) or (k141_75_30 and k141_75_31 and k141_75_32 and k141_84_84) or (k141_75_30 and k141_75_31 and k141_84_84 and k141_84_87) or (k141_75_30 and k141_84_84 and k141_84_86 and k141_84_87) or (k141_75_31 and k141_75_32 and k141_84_84 and k141_84_85) or (k141_75_31 and k141_84_84 and k141_84_85 and k141_84_87) or (k141_84_84 and k141_84_85 and k141_84_86 and k141_84_87) or (k141_75_31 and k141_75_32 and k141_84_84 and k141_84_85 and k141_84_88) | -
L-lysine transport via ABC system (periplasm) | ATP [cytosol] + H2O [cytosol] + L-Lysine [periplasm] => ADP [cytosol] + H+ [cytosol] + L-Lysine [cytosol] + Phosphate [cytosol] | several | 3.6.3.21 | k141_84_56 or (k141_67_10 and k141_76_57) or (k141_75_6 and k141_76_57) or (k141_76_52 and k141_76_53) or (k141_76_54 and k141_91_12) or (k141_108_25 and k141_75_6 and k141_75_7) or (k141_75_6 and k141_75_8 and k141_76_57) or (k141_75_6 and k141_76_57 and k141_91_12) or (k141_108_23 and k141_146_29 and k141_76_53 and k141_91_12) | -
L-lysine transport in via proton symport (periplasm) | H+ [periplasm] + L-Lysine [periplasm] => H+ [cytosol] + L-Lysine [cytosol] | several | - | k141_89_12 | -
Maltohexaose transport via ABC system (periplasm) | ATP [cytosol] + H2O [cytosol] + Maltohexaose [periplasm] => ADP [cytosol] + H+ [cytosol] + Maltohexaose [cytosol] + Phosphate [cytosol] | several | - | (k141_100_28 and k141_18_16 and k141_56_1) or (k141_100_28 and k141_56_1 and k141_83_19) | -
Maltose transport via ABC system (periplasm) | ATP [cytosol] + H2O [cytosol] + Maltose [periplasm] => ADP [cytosol] + H+ [cytosol] + Maltose [cytosol] + Phosphate [cytosol] | several | 3.6.3.19 | (k141_100_28 and k141_18_16 and k141_56_1) or (k141_100_28 and k141_56_1 and k141_83_19) | -
Maltose transport via PEP:Pyr PTS (periplasm) | Maltose [periplasm] + Phosphoenolpyruvate [cytosol] => Maltose 6'-phosphate [cytosol] + Pyruvate [cytosol] | several | - | k141_58_34 | -
D-mannose transport via PEP:Pyr PTS (periplasm) | D-Mannose [periplasm] + Phosphoenolpyruvate [cytosol] => D-Mannose 6-phosphate [cytosol] + Pyruvate [cytosol] | several | - | k141_58_34 | -
D-methionine transport via ABC system (periplasm) | ATP [cytosol] + H2O [cytosol] + D-Methionine [periplasm] => ADP [cytosol] + H+ [cytosol] + D-Methionine [cytosol] + Phosphate [cytosol] | several | - | (k141_118_20 and k141_146_32) or (k141_118_18 and k141_118_20 and k141_146_32) or (k141_118_20 and k141_11_8 and k141_146_32) or (k141_11_6 and k141_11_8 and k141_146_32) | -
L-methionine transport via ABC system (periplasm) | ATP [cytosol] + H2O [cytosol] + L-Methionine [periplasm] => ADP [cytosol] + H+ [cytosol] + L-Methionine [cytosol] + Phosphate [cytosol] | several | - | (k141_118_20 and k141_146_32) or (k141_108_26 and k141_146_27 and k141_75_7) or (k141_118_18 and k141_118_20 and k141_146_32) or (k141_118_20 and k141_11_8 and k141_146_32) or (k141_11_6 and k141_11_8 and k141_146_32) | -
Magnesium transport in via proton symport (periplasm) | H+ [periplasm] + Magnesium [periplasm] => H+ [cytosol] + Magnesium [cytosol] | several | - | k141_44_28 | -
S-methylmethionine permease (periplasm) | H+ [periplasm] + S-Methyl-L-methionine [periplasm] => H+ [cytosol] + S-Methyl-L-methionine [cytosol] | several | - | k141_130_14 | -
Passive diffusion | M-Xylene [periplasm] <=> M-Xylene [cytosol] | several | - | - | -

Subsystem: Transport, Inner Membrane